AGORA2 Salmonella enterica subsp enterica serovar Newport str SH111077: Lipopolysaccharide biosynthesis
Organism: Salmonella enterica subsp enterica serovar Newport str SH111077
30 reactions and 32 genes.

1. 3-deoxy-D-manno-octulosonic-acid 8-phosphate synthease, reversible, EC 2.5.1.55
   D-Arabinose 5-phosphate + H2O + Phosphoenolpyruvate <-> 3-Deoxy-D-manno-octulosonate 8-phosphate + phosphate  (cytosol)
   Genes: G206_RS26450
   MetaNetX MNXR3176

2. 3-deoxy-manno-octulosonate-8-phosphatase, EC 3.1.3.45
   H2O + 3-Deoxy-D-manno-octulosonate 8-phosphate -> 3-Deoxy-D-manno-2-octulosonate + phosphate  (cytosol)
   Genes: G206_RS28920
   MetaNetX MNXR3175

3. 3-deoxy-manno-octulosonate cytidylyltransferase, EC 2.7.7.38
   CTP + 3-Deoxy-D-manno-2-octulosonate -> CMP-3-deoxy-D-manno-octulosonate + Diphosphate  (cytosol)
   Genes: (G206_RS33325 or WP_000011576.1) or (WP_000922422.1 or G206_RS45155)
   MetaNetX MNXR69298

4. 3-deoxy-D-manno-octulosonic acid transferase, EC 2.4.99.13
   CMP-3-deoxy-D-manno-octulosonate + KDO-lipid IV(A) <-> CMP + H+ + KDO(2)-lipid IV(A)  (cytosol)
   MetaNetX MNXR3620

5. Endotoxin Synthesis (lauroyl transferase), EC 2.3.1.-
   Dodecanoyl-ACP (n-C12:0ACP) + KDO(2)-lipid IV(A) -> acyl carrier protein + KDO(2)-lipid IV(A) with laurate  (cytosol)
   Genes: G206_RS32750 or G206_RS27060 or G206_RS37780 or WP_000163973.1
   MetaNetX MNXR37169

6. Endotoxin Synthesis (myristoyl transferase), EC 2.3.1.-
   KDO(2)-lipid IV(A) with laurate + Myristoyl-ACP (n-C14:0ACP) -> acyl carrier protein + KDO(2)-lipid (A)  (cytosol)
   Genes: WP_001750406.1
   MetaNetX MNXR26675

7. heptosyltransferase I (LPS core synthesis), EC 2.4.1.-
   ADP-L-glycero-D-manno-heptose + KDO(2)-lipid (A) -> ADP + H+ + heptosyl-kdo2-lipidA  (cytosol)
   Genes: G206_RS31105
   MetaNetX MNXR2941

8. heptosyltransferase II (LPS core synthesis), EC 2.4.1.-
   ADP-L-glycero-D-manno-heptose + heptosyl-kdo2-lipidA -> ADP + H+ + heptosyl-heptosyl-kdo2-lipidA  (cytosol)
   Genes: G206_RS31110
   MetaNetX MNXR2942

9. LPS heptose kinase I (LPS core synthesis), EC 2.7.1.166
   ATP + heptosyl-heptosyl-kdo2-lipidA -> ADP + H+ + phospho-heptosyl-heptosyl-kdo2-lipidA  (cytosol)
   Genes: G206_RS31060
   MetaNetX MNXR69227

10. heptosyltransferase III (LPS core synthesis), EC 2.4.1.-
   ADP-L-glycero-D-manno-heptose + phospho-heptosyl-heptosyl-kdo2-lipidA -> ADP + H+ + heptosyl-phospho-heptosyl-heptosyl-kdo2-lipidA  (cytosol)
   Genes: G206_RS31050
   MetaNetX MNXR83108

11. LPS heptose kinase II (LPS core synthesis), EC 2.7.1.167
   ATP + heptosyl-phospho-heptosyl-heptosyl-kdo2-lipidA -> ADP + H+ + phospho-heptosyl-phospho-heptosyl-heptosyl-kdo2-lipidA  (cytosol)
   Genes: G206_RS31085
   MetaNetX MNXR69228

12. 3-deoxy-D-manno-octulosonic acid transferase III (LPS core biosynthesis), EC 2.4.99.12
   CMP-3-deoxy-D-manno-octulosonate + phospho-heptosyl-phospho-heptosyl-heptosyl-kdo2-lipidA -> CMP + H+ + kdo-phospho-heptosyl-phospho-heptosyl-heptosyl-kdo2-lipidA  (cytosol)
   Genes: G206_RS31090
   MetaNetX MNXR69478

13. rhamnosyltransferase I (LPS core biosynthesis), EC 2.4.1.-
   dTDP-L-rhamnose + kdo-phospho-heptosyl-phospho-heptosyl-heptosyl-kdo2-lipidA -> dTDP + H+ + inner core oligosaccharide lipid A (E coli)  (cytosol)
   MetaNetX MNXR94267

14. glucosyltransferase I (LPS core synthesis), EC 2.4.1.-
   inner core oligosaccharide lipid A (E coli) + UDPglucose -> glucosyl-inner core oligosaccharide lipid A + H+ + UDP  (cytosol)
   Genes: G206_RS31055
   MetaNetX MNXR94192

15. galactosyltransferase I (LPS core synthesis), EC 2.4.1.-
   glucosyl-inner core oligosaccharide lipid A + UDPglucose -> galactosyl-glucosyl-inner core oligosaccharide lipid A + H+ + UDP  (cytosol)
   Genes: G206_RS31070
   MetaNetX MNXR69104

16. glucosyltransferase II (LPS core synthesis), EC 2.4.1.-
   galactosyl-glucosyl-inner core oligosaccharide lipid A + UDPglucose -> glucosyl-galactosyl-glucosyl-inner core oligosaccharide lipid A + H+ + UDP  (cytosol)
   MetaNetX MNXR69158

17. glucosyltransferase III (LPS core synthesis), EC 2.4.1.-
   glucosyl-galactosyl-glucosyl-inner core oligosaccharide lipid A + UDPglucose -> glucosyl-glucosyl-galactosyl-glucosyl-inner core oligosaccharide lipid A + H+ + UDP  (cytosol)
   MetaNetX MNXR69159

18. heptosyltransferase IV (LPS core synthesis), EC 2.4.1.56
   ADP-L-glycero-D-manno-heptose + glucosyl-glucosyl-galactosyl-glucosyl-inner core oligosaccharide lipid A -> ADP + core oligosaccharide lipid A + H+  (cytosol)
   Genes: G206_RS31095
   MetaNetX MNXR83109

19. 3-deoxy-D-manno-octulosonic acid transferase, EC 2.4.99.12
   CMP-3-deoxy-D-manno-octulosonate + 2,3,23-Tetrakis(beta-hydroxymyristoyl)-D-glucosaminyl-1,6-beta-D-glucosamine 1,4-bisphosphate -> CMP + H+ + KDO-lipid IV(A)  (cytosol)
   MetaNetX MNXR3619

20. sedoheptulose 7-phosphate isomerase (reversible), EC 5.3.1.-
   Sedoheptulose 7-phosphate <-> D-Glycero-D-manno-heptose 7-phosphate  (cytosol)
   MetaNetX MNXR19002

21. D-glycero-D-manno-heptose 7-phosphate kinase, EC 2.7.1.167, 2.7.7.70
   ATP + D-Glycero-D-manno-heptose 7-phosphate -> ADP + D-Glycero-D-manno-heptose 1,7-bisphosphate + H+  (cytosol)
   MetaNetX MNXR58824

22. D-glycero-D-manno-heptose 1,7-bisphosphate phosphatase, EC 3.1.3.82, 3.1.3.83
   D-Glycero-D-manno-heptose 1,7-bisphosphate + H2O -> D-Glycero-D-manno-heptose 1-phosphate + phosphate  (cytosol)
   Genes: G206_RS45285
   MetaNetX MNXR2786

23. D-glycero-D-manno-hepose 1-phosphate adenyltransferase, EC 2.7.1.167, 2.7.7.70
   ATP + D-Glycero-D-manno-heptose 1-phosphate + H+ -> ADP-D-glycero-D-manno-heptose + Diphosphate  (cytosol)
   MetaNetX MNXR74523

24. ADP-D-glycero-D-manno-heptose epimerase, EC 5.1.3.20
   ADP-D-glycero-D-manno-heptose -> ADP-L-glycero-D-manno-heptose  (cytosol)
   Genes: G206_RS31115 or WP_000525756.1
   MetaNetX MNXR74422

25. dTDP-4-dehydrorhamnose reductase, reversible, EC 1.1.1.133
   dTDP-4-dehydro-6-deoxy-L-mannose(2-) + H+ + NADPH <-> dTDP-L-rhamnose + NADP+  (cytosol)
   Genes: G206_RS39855 or G206_RS39855
   MetaNetX MNXR69950

26. UDP-3-O-acetylglucosamine deacetylase, EC 3.5.1.108
   H2O + UDP-3-O-(3-hydroxytetradecanoyl)-N-acetylglucosamine -> Acetate + UDP-3-O-(3-hydroxytetradecanoyl)-D-glucosamine  (cytosol)
   Genes: WP_000595487.1 or G206_RS42585
   MetaNetX MNXR56025

27. UDP-3-O-(3-hydroxymyristoyl)glucosamine acyltransferase, EC 2.3.1.191
   (R)-3-Hydroxytetradecanoyl-[acyl-carrier protein] + UDP-3-O-(3-hydroxytetradecanoyl)-D-glucosamine -> acyl carrier protein + H+ + UDP-2,3-bis(3-hydroxytetradecanoyl)glucosamine  (cytosol)
   Genes: G206_RS45175
   MetaNetX MNXR38093

28. Lipid A disaccaride synthase, EC 2.4.1.182
   2,3-Bis(3-hydroxytetradecanoyl)-beta-D-glucosaminyl 1-phosphate + UDP-2,3-bis(3-hydroxytetradecanoyl)glucosamine -> H+ + Lipid A Disaccharide + UDP  (cytosol)
   Genes: WP_000741216.1 or G206_RS45190
   MetaNetX MNXR55674

29. Tetraacyldisaccharide 4kinase, EC 2.7.1.130
   ATP + Lipid A Disaccharide -> ADP + H+ + 2,3,23-Tetrakis(beta-hydroxymyristoyl)-D-glucosaminyl-1,6-beta-D-glucosamine 1,4-bisphosphate  (cytosol)
   Genes: WP_000561677.1 or G206_RS33340
   MetaNetX MNXR5010

30. UDP-sugar hydrolase, EC 3.6.1.45
   H2O + UDP-2,3-bis(3-hydroxytetradecanoyl)glucosamine -> 2 H+ + 2,3-Bis(3-hydroxytetradecanoyl)-beta-D-glucosaminyl 1-phosphate + UMP  (cytosol)
   Genes: G206_RS41000
   MetaNetX MNXR5314